# Cardiolipin Biosynthesis CL(a-13:0/i-21:0/i-18:0/i-15:0) (SMP0048378, PW049284)

Organism: Homo sapiens
Category: Disease

## Summary
Cardiolipin (CL) is an important component of the inner mitochondrial membrane where it constitutes about 20% of the total lipid composition. It is essential for the optimal function of numerous enzymes that are involved in mitochondrial energy metabolism. (Wikipedia) Cardiolipin biosynthesis occurs mainly in the mitochondria, but there also exists an alternative synthesis route for CDP-diacylglycerol that takes place in the endoplasmic reticulum. This second route may supplement this pathway. All membrane-localized enzymes are coloured dark green in the image. First, dihydroxyacetone phosphate (or glycerone phosphate) from glycolysis is used by the cytosolic enzyme glycerol-3-phosphate dehydrogenase [NAD(+)] to synthesize sn-glycerol 3-phosphate. Second, the mitochondrial outer membrane enzyme glycerol-3-phosphate acyltransferase esterifies an acyl-group to the sn-1 position of sn-glycerol 3-phosphate to form 1-acyl-sn-glycerol 3-phosphate (lysophosphatidic acid or LPA). Third, the enzyme 1-acyl-sn-glycerol-3-phosphate acyltransferase converts LPA into phosphatidic acid (PA or 1,2-diacyl-sn-glycerol 3-phosphate) by esterifying an acyl-group to the sn-2 position of the glycerol backbone. PA is then transferred to the inner mitochondrial membrane to continue cardiolipin synthesis. Fourth, magnesium-dependent phosphatidate cytidylyltransferase catalyzes the conversion of PA into CDP-diacylglycerol. Fifth, CDP-diacylglycerol--glycerol-3-phosphate 3-phosphatidyltransferase synthesizes phosphatidylglycerophosphate (PGP). Sixth, phosphatidylglycerophosphatase and protein-tyrosine phosphatase dephosphorylates PGP to form phosphatidylglycerol (PG). Last, cardiolipin synthase catalyzes the synthesis of cardiolipin by transferring a phosphatidyl group from a second CDP-diacylglycerol to PG. It requires a divalent metal cation cofactor. Newly synthesized cardiolipins undergo remodeling, a process carried out by the enzyme tafazzin. A mutated tafazzin gene disrupts this post-synthetic remodeling and causes Barth syndrome (BTHS), an X-linked human disease (PMID: 16973164). BTHS patients seem to lack acyl specificity and consequently, many potential cardiolipin species can exist (PMID: 16226238).

## Reactions and transport
1. NADH + Dihydroxyacetone phosphate + Hydrogen Ion => NAD + Glycerol 3-phosphate; catalyst: Glycerol-3-phosphate dehydrogenase [NAD(+)], cytoplasmic (GPD1)
2. Anteisotridecanoyl-CoA + Glycerol 3-phosphate => Coenzyme A + LPA(a-13:0/0:0); catalyst: Glycerol-3-phosphate acyltransferase 1, mitochondrial (GPAM)
3. Isoheneicosanoyl-CoA + LPA(a-13:0/0:0) => Coenzyme A + PA(a-13:0/i-21:0); catalyst: 1-acyl-sn-glycerol-3-phosphate acyltransferase epsilon (AGPAT5)
4. Cytidine triphosphate + PA(a-13:0/i-21:0) => CDP-DG(a-13:0/i-21:0) + Pyrophosphate; catalyst: Phosphatidate cytidylyltransferase 2 (CDS2); EC 2.7.7.41
5. CDP-DG(a-13:0/i-21:0) + Glycerol 3-phosphate => Cytidine monophosphate + PGP(a-13:0/i-21:0); catalyst: CDP-diacylglycerol--glycerol-3-phosphate 3-phosphatidyltransferase, mitochondrial (PGS1); EC 2.7.8.5
6. PGP(a-13:0/i-21:0) + Water => PG(a-13:0/i-21:0) + Phosphate; catalyst: Phosphatidylglycerophosphatase and protein-tyrosine phosphatase 1 (PTPMT1)
7. PG(a-13:0/i-21:0) + CDP-DG(i-18:0/i-15:0) => Cytidine monophosphate + CL(a-13:0/i-21:0/i-18:0/i-15:0); catalyst: Cardiolipin synthase (CRLS1)

## Linked pathways
Glycolysis via Dihydroxyacetone phosphate

## Proteins
Phosphatidate cytidylyltransferase 2 (CDS2, O95674); Cardiolipin synthase (CRLS1, Q9UJA2); CDP-diacylglycerol--glycerol-3-phosphate 3-phosphatidyltransferase, mitochondrial (PGS1, Q32NB8); Glycerol-3-phosphate acyltransferase 1, mitochondrial (GPAM, Q9HCL2); Glycerol-3-phosphate dehydrogenase [NAD(+)], cytoplasmic (GPD1, P21695); Phosphatidylglycerophosphatase and protein-tyrosine phosphatase 1 (PTPMT1, Q8WUK0); 1-acyl-sn-glycerol-3-phosphate acyltransferase epsilon (AGPAT5, Q9NUQ2)

## Metabolites
Anteisotridecanoyl-CoA; CDP-DG(a-13:0/i-21:0); CDP-DG(i-18:0/i-15:0); CL(a-13:0/i-21:0/i-18:0/i-15:0); Coenzyme A; Cytidine monophosphate; Cytidine triphosphate; Dihydroxyacetone phosphate; Glycerol 3-phosphate; Hydrogen Ion; Isoheneicosanoyl-CoA; LPA(a-13:0/0:0); NAD; NADH; PA(a-13:0/i-21:0); PG(a-13:0/i-21:0); PGP(a-13:0/i-21:0); Phosphate; Pyrophosphate; Water

## References
PMID 16678169, PMID 21173190, PMID 22409430, PMID 18238778, PMID 16460752, PMID 24549054, PMID 7772607, PMID 14702039, PMID 17974005